One subsystem of Generic genome-scale metabolic model of Homo sapiens (QuantitativeBiology/ai-hackathon-humangem), a genome-scale metabolic model of Homo sapiens: 4018 reactions and 538 genes (part 13 of 22).

- TAG-VLDL pool [cytosol] ⇌ TAG-VLDL pool [endoplasmic reticulum]. TAG-VLDL pool transport (Cytosol to Endoplasmic reticulum), no gene assigned.
- VLDL remnant [extracellular] → VLDL remnant [lysosome]. transport of VLDL remnant (extracellular to lysosome), encoded by LDLR.
- chylomicron remnant [extracellular] → chylomicron remnant [lysosome]. transport of chylomicron remnant (extracellular to lysosome), encoded by LDLR.
- TAG-LD pool [lysosome] → TAG-LD pool [endoplasmic reticulum]. transport of TAG-LD pool (lysosome to endoplasmic reticulum), no gene assigned. PMID 10856719.
- PI pool [lysosome] → PI pool [endoplasmic reticulum]. transport of PI pool (lysosome to endoplasmic reticulum), no gene assigned.
- PC-LD pool [lysosome] → PC-LD pool [endoplasmic reticulum]. transport of PC-LD pool (lysosome to endoplasmic reticulum), no gene assigned.
- PE-LD pool [lysosome] → PE-LD pool [endoplasmic reticulum]. transport of PE-LD pool (lysosome to endoplasmic reticulum), no gene assigned.
- 2 PE-LD pool [cytosol] ⇌ 2 PE-LD pool [endoplasmic reticulum]. Transport of Lysophosphatidylethanolamine, encoded by FABP1. PMID 9555061, 18511927, 9054409, 9082452, 19019918. https://doi.org/doi:10.7282/T3VX0GPX
- PS-LD pool [lysosome] → PS-LD pool [endoplasmic reticulum]. transport of PS-LD pool (lysosome to endoplasmic reticulum), no gene assigned.
- PS-LD pool [cytosol] ⇌ PS-LD pool [endoplasmic reticulum]. transport of PS-LD pool (cytosol to endoplasmic reticulum), no gene assigned.
- 2-lysolecithin pool [lysosome] → 2-lysolecithin pool [endoplasmic reticulum]. transport of 2-lysolecithin pool (lysosome to endoplasmic reticulum), no gene assigned.
- methanol [cytosol] ⇌ methanol [extracellular]. transport of methanol (cytosol to extracellular), no gene assigned.
- ATP [cytosol] ⇌ ATP [extracellular]. transport of ATP (cytosol to extracellular), no gene assigned. PMID 10913128, 11147574, 11557556, 12269403, 14613890, 15210701, 15958381, 17124168, 179827, 18697206, 3031070, 3244197, 9305892.
- dTMP [cytosol] ⇌ dTMP [mitochondria]. transport of dTMP (cytosol to mitochondria), no gene assigned. PMID 17124168.
- H+ [cytosol] + Pi [cytosol] ⇌ H+ [endoplasmic reticulum] + Pi [endoplasmic reticulum]. transport of H+ and Pi (cytosol to endoplasmic reticulum), encoded by SLC17A7 or SLC17A3. PMID 8691743.
- H+ [cytosol] + Pi [cytosol] ⇌ H+ [peroxisome] + Pi [peroxisome]. transport of H+ and Pi (cytosol to peroxisome), no gene assigned. PMID 8691743.
- PPi [cytosol] ⇌ PPi [peroxisome]. transport of PPi (cytosol to peroxisome), encoded by PXMP2. PMID 3031070, 6253473, 19352492. PXMP2 forms a non-selective pore in the peroxisomal membrane; Pxmp2-/- mice keep part of this permeability (PMID:19352492)
- PPi [cytosol] ⇌ PPi [endoplasmic reticulum]. transport of PPi (cytosol to endoplasmic reticulum), no gene assigned. PMID 3031070, 6253473.
- CDP-choline [cytosol] ⇌ CDP-choline [endoplasmic reticulum]. transport of CDP-choline (cytosol to endoplasmic reticulum), no gene assigned.
- propanoyl-CoA [cytosol] ⇌ propanoyl-CoA [mitochondria]. transport of propanoyl-CoA (cytosol to mitochondria), no gene assigned.
- PPi [cytosol] ⇌ PPi [nucleus]. transport of PPi (cytosol to nucleus), no gene assigned.
- CTP [cytosol] ⇌ CTP [nucleus]. transport of CTP (cytosol to nucleus), no gene assigned.
- ATP [cytosol] + H2O [cytosol] + 2 K+ [extracellular] + 3 Na+ [cytosol] → ADP [cytosol] + H+ [cytosol] + 2 K+ [cytosol] + 3 Na+ [extracellular] + Pi [cytosol]. transport of K+ and Na+ (cytosol to extracellular), encoded by (ATP1B4 and FXYD2 and ATP1A1) or (ATP1A2 and ATP1B2 and FXYD2) or (ATP1A2 and ATP1B3 and FXYD2) or (ATP1B4 and ATP1A3 and FXYD2) or (ATP1A3 and FXYD2 and ATP1B1) or (ATP1A3 and ATP1B2 and FXYD2) or (ATP1B3 and ATP1A3 and FXYD2) or (ATP1B4 and ATP1A4 and FXYD2) or (ATP1A4 and FXYD2 and ATP1B1) or (ATP1B2 and ATP1A4 and FXYD2) or (ATP1B3 and ATP1A4 and FXYD2) or (FXYD2 and ATP1B1 and ATP1A1) or (ATP1B2 and FXYD2 and ATP1A1) or (ATP1B3 and FXYD2 and ATP1A1) or (ATP1A2 and ATP1B4 and FXYD2) or (ATP1A2 and FXYD2 and ATP1B1). PMID 2835623, 6258180.
- H+ [cytosol] + Na+ [extracellular] → H+ [extracellular] + Na+ [cytosol]. transport of H+ and Na+ (cytosol to extracellular), encoded by SLC9A3 or SLC9A1 or SLC9A2 or SLC9A5 or SLC9A4 or SLC9A9.
- K+ [cytosol] → K+ [extracellular]. transport of K+ (cytosol to extracellular), encoded by (ABCC8 and KCNJ8) or (ABCC9 and KCNJ8) or (ABCC8 and KCNJ11) or (ABCC9 and KCNJ11).
- 2 Na+ [extracellular] + taurolithocholate [extracellular] → 2 Na+ [cytosol] + taurolithocholate [cytosol]. transport of taurolithocholate (cytosol to extracellular), encoded by SLC10A1 or SLC10A2. PMID 11076396, 11819755, 17404808, 6384004.
- taurolithocholate [cytosol] ⇌ taurolithocholate [peroxisome]. Transprot of Taurolithocholate, Peroxisomal, no gene assigned.
- glycolithocholate [extracellular] + 2 Na+ [extracellular] → glycolithocholate [cytosol] + 2 Na+ [cytosol]. transport of glycolithocholate (cytosol to extracellular), encoded by SLC10A1 or SLC10A2. PMID 11076396, 11819755, 17404808, 6384004.
- 2 Na+ [extracellular] + tauroursodeoxycholate [extracellular] → 2 Na+ [cytosol] + tauroursodeoxycholate [cytosol]. transport of tauroursodeoxycholate (cytosol to extracellular), encoded by SLC10A1 or SLC10A2. PMID 11076396, 11819755, 17404808, 6384004.
- glycoursodeoxycholate [extracellular] + 2 Na+ [extracellular] → glycoursodeoxycholate [cytosol] + 2 Na+ [cytosol]. transport of glycoursodeoxycholate (cytosol to extracellular), encoded by SLC10A1 or SLC10A2. PMID 11076396, 11819755, 17404808, 6384004.
- bilirubin [extracellular] → bilirubin [cytosol]. transport of bilirubin (cytosol to extracellular), no gene assigned. PMID 12883891, 12856180, 11023036, 1554704, 18021224, 4553030, 793184, 8725559, 8781017, 12739169.
- ATP [cytosol] + GSH [cytosol] + H2O [cytosol] → ADP [cytosol] + GSH [extracellular] + H+ [cytosol] + Pi [cytosol]. transport of GSH (cytosol to extracellular), encoded by ABCC5.
- ATP [cytosol] + glutathionyl-leukotriene C4 [cytosol] + H2O [cytosol] → ADP [cytosol] + glutathionyl-leukotriene C4 [extracellular] + H+ [cytosol] + Pi [cytosol]. transport of glutathionyl-leukotriene C4 (cytosol to extracellular), encoded by ABCC5.
- ATP [cytosol] + H2O [cytosol] + S-glutathionyl-2-4-dinitrobenzene [cytosol] → ADP [cytosol] + H+ [cytosol] + Pi [cytosol] + S-glutathionyl-2-4-dinitrobenzene [extracellular]. transport of S-glutathionyl-2-4-dinitrobenzene (cytosol to extracellular), encoded by ABCC5.
- ATP [cytosol] + H2O [cytosol] + S-glutathionyl-ethacrynic acid [cytosol] → ADP [cytosol] + H+ [cytosol] + Pi [cytosol] + S-glutathionyl-ethacrynic acid [extracellular]. transport of S-glutathionyl-ethacrynic acid (cytosol to extracellular), encoded by ABCC5.
- Na+ [cytosol] ⇌ Na+ [peroxisome]. transport of Na+ (cytosol to peroxisome), no gene assigned.
- citrate [extracellular] + H+ [extracellular] → citrate [cytosol] + H+ [cytosol]. transport of citrate (cytosol to extracellular), no gene assigned.
- citrate [extracellular] + Na+ [extracellular] → citrate [cytosol] + Na+ [cytosol]. transport of citrate (cytosol to extracellular), encoded by SLC13A2 or SLC13A5.
- citrate [extracellular] + 2 Na+ [extracellular] → citrate [cytosol] + 2 Na+ [cytosol]. transport of citrate (cytosol to extracellular), encoded by SLC13A2.
- citrate [extracellular] + 3 Na+ [extracellular] → citrate [cytosol] + 3 Na+ [cytosol]. transport of citrate (cytosol to extracellular), encoded by SLC13A3. PMID 12739168, 12915942.
- citrate [extracellular] + 4 Na+ [extracellular] → citrate [cytosol] + 4 Na+ [cytosol]. transport of citrate (cytosol to extracellular), encoded by SLC13A5. PMID 12915942.
- Na+ [extracellular] + Pi [extracellular] → Na+ [cytosol] + Pi [cytosol]. transport of Na+ and Pi (cytosol to extracellular), encoded by SLC17A1. PMID 12811560.
- prostaglandin F2alpha [extracellular] → prostaglandin F2alpha [cytosol]. transport of prostaglandin F2alpha (cytosol to extracellular), encoded by SLC22A2 or SLCO2A1 or SLC22A1. PMID 12883891, 12856180, 11023036, 1554704, 18021224, 4553030, 793184, 8725559, 8781017, 12739169.
- prostaglandin D2 [extracellular] → prostaglandin D2 [cytosol]. transport of prostaglandin D2 (cytosol to extracellular), encoded by SLCO2A1. PMID 12883891, 12856180, 11023036, 1554704, 18021224, 4553030, 793184, 8725559, 8781017, 12739169.
- ADP [cytosol] + ATP [mitochondria] ⇌ ADP [mitochondria] + ATP [cytosol]. ATP:ADP phosphatransferase, encoded by SLC25A5 or SLC25A4 or SLC25A6. PMID 1459, 18406340, 8132483, 14598172.
- glucose-6-phosphate [cytosol] + Pi [endoplasmic reticulum] → glucose-6-phosphate [endoplasmic reticulum] + Pi [cytosol]. transport of glucose-6-phosphate (cytosol to endoplasmic reticulum), encoded by SLC37A4. PMID 12811562.
- Na+ [cytosol] + Pi [cytosol] ⇌ Na+ [endoplasmic reticulum] + Pi [endoplasmic reticulum]. transport of Na+ and Pi (cytosol to endoplasmic reticulum), no gene assigned. PMID 17466261.
- Pi [endoplasmic reticulum] + PPi [cytosol] ⇌ Pi [cytosol] + PPi [endoplasmic reticulum]. transport of Pi and PPi (cytosol to endoplasmic reticulum), no gene assigned. PMID 8691743.
- alpha-tocotrienol [cytosol] ⇌ alpha-tocotrienol [extracellular]. transport of alpha-tocotrienol (cytosol to extracellular), no gene assigned.
- alpha-tocotrienol [cytosol] ⇌ alpha-tocotrienol [endoplasmic reticulum]. transport of alpha-tocotrienol (cytosol to endoplasmic reticulum), no gene assigned.
- 13-carboxy-alpha-tocotrienol [endoplasmic reticulum] → 13-carboxy-alpha-tocotrienol [cytosol]. transport of 13-carboxy-alpha-tocotrienol (cytosol to endoplasmic reticulum), no gene assigned.
- 13-carboxy-alpha-tocotrienol [cytosol] → 13-carboxy-alpha-tocotrienol [mitochondria]. transport of 13-carboxy-alpha-tocotrienol (cytosol to mitochondria), no gene assigned.
- 3-carboxy-alpha-chromanol [cytosol] ⇌ 3-carboxy-alpha-chromanol [mitochondria]. transport of 3-carboxy-alpha-chromanol (cytosol to mitochondria), no gene assigned.
- gamma-tocotrienol [extracellular] → gamma-tocotrienol [cytosol]. transport of gamma-tocotrienol (cytosol to extracellular), no gene assigned.
- gamma-tocotrienol [cytosol] ⇌ gamma-tocotrienol [endoplasmic reticulum]. transport of gamma-tocotrienol (cytosol to endoplasmic reticulum), no gene assigned.
- 13-carboxy-gamma-tocotrienol [endoplasmic reticulum] → 13-carboxy-gamma-tocotrienol [cytosol]. transport of 13-carboxy-gamma-tocotrienol (cytosol to endoplasmic reticulum), no gene assigned.
- 13-carboxy-gamma-tocotrienol [cytosol] → 13-carboxy-gamma-tocotrienol [mitochondria]. transport of 13-carboxy-gamma-tocotrienol (cytosol to mitochondria), no gene assigned.
- gamma-carboxyethyl-hydroxychroman [mitochondria] → gamma-carboxyethyl-hydroxychroman [cytosol]. transport of gamma-carboxyethyl-hydroxychroman (cytosol to mitochondria), no gene assigned.
- 5-carboxy-gamma-chromanol [mitochondria] + H+ [mitochondria] → 5-carboxy-gamma-chromanol [cytosol] + H+ [cytosol]. transport of 5-carboxy-gamma-chromanol (cytosol to mitochondria), no gene assigned.
- gamma-tocopherol [cytosol] ⇌ gamma-tocopherol [extracellular]. transport of gamma-tocopherol (cytosol to extracellular), no gene assigned.
- gamma-tocopherol [cytosol] ⇌ gamma-tocopherol [endoplasmic reticulum]. transport of gamma-tocopherol (cytosol to endoplasmic reticulum), no gene assigned.
- 13-carboxy-gamma-tocopherol [cytosol] ⇌ 13-carboxy-gamma-tocopherol [endoplasmic reticulum]. transport of 13-carboxy-gamma-tocopherol (cytosol to endoplasmic reticulum), no gene assigned.
- 13-carboxy-gamma-tocopherol [cytosol] → 13-carboxy-gamma-tocopherol [mitochondria]. transport of 13-carboxy-gamma-tocopherol (cytosol to mitochondria), no gene assigned.
- alpha-tocopherol [cytosol] ⇌ alpha-tocopherol [extracellular]. transport of alpha-tocopherol (cytosol to extracellular), encoded by NPC1L1 or SCARB1.
- alpha-tocopherol [cytosol] ⇌ alpha-tocopherol [endoplasmic reticulum]. transport of alpha-tocopherol (cytosol to endoplasmic reticulum), no gene assigned.
- 13-carboxy-alpha-tocopherol [endoplasmic reticulum] → 13-carboxy-alpha-tocopherol [cytosol]. transport of 13-carboxy-alpha-tocopherol (cytosol to endoplasmic reticulum), no gene assigned.
- 13-carboxy-alpha-tocopherol [cytosol] → 13-carboxy-alpha-tocopherol [mitochondria]. transport of 13-carboxy-alpha-tocopherol (cytosol to mitochondria), no gene assigned.
- FAD [cytosol] ⇌ FAD [extracellular]. transport of FAD (cytosol to extracellular), encoded by MTREX or PHPT1 or MTMR2 or PLPP3. PMID 14977409, 17466261.
- FAD [mitochondria] + FADH2 [cytosol] ⇌ FAD [cytosol] + FADH2 [mitochondria]. transport of FAD and FADH2 (cytosol to mitochondria), no gene assigned.
- hydrogen-cyanide [cytosol] ⇌ hydrogen-cyanide [extracellular]. transport of hydrogen-cyanide (cytosol to extracellular), no gene assigned.
- hydrogen-cyanide [cytosol] ⇌ hydrogen-cyanide [mitochondria]. transport of hydrogen-cyanide (cytosol to mitochondria), no gene assigned.
- PI pool [cytosol] ⇌ PI pool [Golgi apparatus]. transport of PI pool (cytosol to Golgi apparatus), no gene assigned.
- ATP [cytosol] ⇌ ATP [Golgi apparatus]. transport of ATP (cytosol to Golgi apparatus), encoded by ARCN1 or COPE or COPG2 or COPG1.
- (15Z)-tetracosenoyl-CoA [cytosol] + ATP [cytosol] + H2O [cytosol] → (15Z)-tetracosenoyl-CoA [peroxisome] + ADP [cytosol] + H+ [cytosol] + Pi [cytosol]. Transport of Nervonylcoa into Peroxisomes, encoded by ABCD1 and ABCD2. PMID 18854420.
- thioredoxin [cytosol] ⇌ thioredoxin [nucleus]. transport of thioredoxin (cytosol to nucleus), no gene assigned.
- H+ [inner mitochondria] + thioredoxin [cytosol] → H+ [mitochondria] + thioredoxin [mitochondria]. transport of thioredoxin (cytosol to mitochondria), no gene assigned.
- oxidized thioredoxin [cytosol] ⇌ oxidized thioredoxin [nucleus]. transport of oxidized thioredoxin (cytosol to nucleus), no gene assigned.
- H+ [inner mitochondria] + oxidized thioredoxin [cytosol] → H+ [mitochondria] + oxidized thioredoxin [mitochondria]. transport of oxidized thioredoxin (cytosol to mitochondria), no gene assigned.
- retinol [extracellular] → retinol [cytosol]. transport of retinol (cytosol to extracellular), encoded by (RBP1 and STRA6 and RBP4) or (RBP2 and STRA6 and RBP4).
- retinol [cytosol] ⇌ retinol [endoplasmic reticulum]. transport of retinol (cytosol to endoplasmic reticulum), no gene assigned.
- ATP [cytosol] + 2 H2O [cytosol] + 3(S)-phytanoyl-CoA [cytosol] → ADP [cytosol] + CoA [cytosol] + 2 H+ [cytosol] + Pi [cytosol] + (3S)-phytanic acid [peroxisome]. Transport of Phytanoylcoa from Cytosol to Peroxisomes, encoded by ABCD3. PMID 24333844, 33500543.
- (6Z,9Z,12Z,15Z)-octadecatetraenoyl-CoA [cytosol] + ATP [cytosol] + H2O [cytosol] → (6Z,9Z,12Z,15Z)-octadecatetraenoyl-CoA [peroxisome] + ADP [cytosol] + H+ [cytosol] + Pi [cytosol]. Transport of Stearidonylcoa into Peroxisomes, encoded by ABCD1. PMID 17039367.
- H+ [extracellular] + D-alanyl-D-alanine [extracellular] → H+ [cytosol] + D-alanyl-D-alanine [cytosol]. Transport of Alanylalanine by the Apical Pept1 Amino Acid Transporters, encoded by SLC15A1. PMID 7858848, 14965252, 14977407, 10330047.
- carnosine [extracellular] + H+ [extracellular] → carnosine [cytosol] + H+ [cytosol]. Transport of L-Carnosine by the Apical Pept1 Amino Acid Transporters, encoded by SLC15A1. PMID 7858848, 14965252, 14977407, 10330047.
- carnosine [extracellular] ⇌ carnosine [cytosol]. Transport of Carnosine, no gene assigned.
- carnosine [lysosome] → carnosine [cytosol]. Transport of L-Carnosine by Hpt3 Or Hpt4 Peptide Transporter, encoded by SLC15A3 or SLC15A4. PMID 16289537, 12905028, 17681807.
- 4-hydroxybenzoate [cytosol] ⇌ 4-hydroxybenzoate [mitochondria]. transport of 4-hydroxybenzoate (cytosol to mitochondria), no gene assigned.
- Glycyl-Glycine [extracellular] → Glycyl-Glycine [cytosol]. Transport of Glycyl-Glycine by the Apical Pept1 Amino Acid Transporters, encoded by SLC15A1. PMID 7858848, 14965252, 14977407, 10330047.
- H+ [extracellular] + Glycyl-Phenylalanine [extracellular] → H+ [cytosol] + Glycyl-Phenylalanine [cytosol]. Transport of Glycylphenylalanine by the Apical Pept1 Amino Acid Transporters, encoded by SLC15A1. PMID 7858848, 14965252, 14977407, 10330047.
- all-trans-decaprenyl-diphosphate [cytosol] ⇌ all-trans-decaprenyl-diphosphate [mitochondria]. transport of all-trans-decaprenyl-diphosphate (cytosol to mitochondria), no gene assigned.
- H+ [extracellular] + Glycylsarcosine [extracellular] → H+ [cytosol] + Glycylsarcosine [cytosol]. Transport of Glycylsarcosine by the Apical Pept1 Amino Acid Transporters, encoded by SLC15A1. PMID 7858848, 14965252, 14977407, 10330047.
- spermidine [cytosol] ⇌ spermidine [peroxisome]. transport of spermidine (cytosol to peroxisome), encoded by PXMP2. PMID 19352492. PXMP2 forms a non-selective pore in the peroxisomal membrane; Pxmp2-/- mice keep part of this permeability (PMID:19352492)
- H+ [lysosome] + histidine [lysosome] → H+ [cytosol] + histidine [cytosol]. Transport of L-Histidine by Hpt3 Or Hpt4 Peptide Transporters, encoded by SLC15A3 or SLC15A4. PMID 16289537, 12905028, 17681807.
- 2 5(S)-HPETE [cytosol] ⇌ 2 5(S)-HPETE [endoplasmic reticulum]. Transport of 5-HPETE into the Enterocytes, encoded by FABP1. PMID 9555061, 18511927, 9054409, 9082452, 19019918. https://doi.org/doi:10.7282/T3VX0GPX
- benzo[a]pyrene [extracellular] → benzo[a]pyrene [cytosol]. transport of benzo[a]pyrene (cytosol to extracellular), no gene assigned.
- naphthalene [extracellular] → naphthalene [cytosol]. transport of naphthalene (cytosol to extracellular), no gene assigned.
- aflatoxin B1 [extracellular] → aflatoxin B1 [cytosol]. transport of aflatoxin B1 (cytosol to extracellular), no gene assigned.
- trichloroethene [extracellular] → trichloroethene [cytosol]. transport of trichloroethene (cytosol to extracellular), no gene assigned.
- bromobenzene [extracellular] → bromobenzene [cytosol]. transport of bromobenzene (cytosol to extracellular), no gene assigned.
- 7,12-dimethylbenz[a]anthracene [extracellular] → 7,12-dimethylbenz[a]anthracene [cytosol]. transport of 7,12-dimethylbenz[a]anthracene (cytosol to extracellular), no gene assigned.
- 4-(n-nitrosomethylamino)-1-(3-pyridyl)-1-butanone [extracellular] → 4-(n-nitrosomethylamino)-1-(3-pyridyl)-1-butanone [cytosol]. transport of 4-(n-nitrosomethylamino)-1-(3-pyridyl)... (cytosol to extracellular), no gene assigned.
- 1-nitronaphthalene [extracellular] → 1-nitronaphthalene [cytosol]. transport of 1-nitronaphthalene (cytosol to extracellular), no gene assigned.
- 1,1-dichloroethylene [extracellular] → 1,1-dichloroethylene [cytosol]. transport of 1,1-dichloroethylene (cytosol to extracellular), no gene assigned.
- 1,2-dibromoethane [extracellular] → 1,2-dibromoethane [cytosol]. transport of 1,2-dibromoethane (cytosol to extracellular), no gene assigned.
- H+ [extracellular] + Leucyl-Glycine [extracellular] → H+ [cytosol] + Leucyl-Glycine [cytosol]. Transport of Leucylglycine by the Apical Pept1 Amino Acid Transporters, encoded by SLC15A1. PMID 7858848, 14965252, 14977407, 10330047.
- G00032 [Golgi apparatus] → G00032 [extracellular]. transport of G00032 (extracellular to Golgi apparatus), no gene assigned.
- [protein]-L-serine [cytosol] ⇌ [protein]-L-serine [lysosome]. transport of [protein]-L-serine (cytosol to lysosome), no gene assigned.
- [protein]-L-serine [lysosome] ⇌ [protein]-L-serine [endoplasmic reticulum]. transport of [protein]-L-serine (lysosome to endoplasmic reticulum), no gene assigned.
- [protein]-L-serine [Golgi apparatus] ⇌ [protein]-L-serine [lysosome]. transport of [protein]-L-serine (Golgi apparatus to lysosome), no gene assigned.
- Xyl-L-Ser-[protein] [endoplasmic reticulum] → Xyl-L-Ser-[protein] [Golgi apparatus]. transport of Xyl-L-Ser-[protein] (Golgi apparatus to endoplasmic reticulum), no gene assigned.
- heparan sulfate proteoglycan [Golgi apparatus] → heparan sulfate proteoglycan [extracellular]. transport of heparan sulfate proteoglycan (extracellular to Golgi apparatus), no gene assigned.
- heparan sulfate proteoglycan [extracellular] → heparan sulfate proteoglycan [lysosome]. transport of heparan sulfate proteoglycan (extracellular to lysosome), no gene assigned.
- D-xylose [lysosome] → D-xylose [cytosol]. transport of D-xylose (cytosol to lysosome), no gene assigned.
- D-xylose [cytosol] ⇌ D-xylose [extracellular]. transport of D-xylose (cytosol to extracellular), encoded by SLC2A3.
- xylitol [cytosol] ⇌ xylitol [extracellular]. transport of xylitol (cytosol to extracellular), no gene assigned.
- dolichyl-phosphate [endoplasmic reticulum] → dolichyl-phosphate [cytosol]. transport of dolichyl-phosphate (cytosol to endoplasmic reticulum), no gene assigned.
- dolichyl-phosphate-D-mannose [cytosol] → dolichyl-phosphate-D-mannose [endoplasmic reticulum]. transport of dolichyl-phosphate-D-mannose (cytosol to endoplasmic reticulum), no gene assigned.
- G00006 [cytosol] → G00006 [endoplasmic reticulum]. transport of G00006 (cytosol to endoplasmic reticulum), no gene assigned.
- [protein]-L-asparagine [cytosol] ⇌ [protein]-L-asparagine [lysosome]. transport of [protein]-L-asparagine (cytosol to lysosome), no gene assigned.
- [protein]-L-asparagine [lysosome] ⇌ [protein]-L-asparagine [endoplasmic reticulum]. transport of [protein]-L-asparagine (lysosome to endoplasmic reticulum), no gene assigned.
- glucosyl-(alpha-D-mannosyl)6-beta-D-mannosyl-diacetylchitobiosyl-L-asparagine (protein) [endoplasmic reticulum] → glucosyl-(alpha-D-mannosyl)6-beta-D-mannosyl-diacetylchitobiosyl-L-asparagine (protein) [Golgi apparatus]. transport of glucosyl-(alpha-D-mannosyl)6... (Golgi apparatus to endoplasmic reticulum), no gene assigned.
- (alpha-D-Glucosyl)3-(alpha-D-mannosyl)8-beta-D-mannosyl-diacetylchitobiosyl-L-asparagine (protein) [endoplasmic reticulum] → (alpha-D-Glucosyl)3-(alpha-D-mannosyl)8-beta-D-mannosyl-diacetylchitobiosyl-L-asparagine (protein) [Golgi apparatus]. transport of (alpha-D-Glucosyl)3-(alpha-D... (Golgi apparatus to endoplasmic reticulum), no gene assigned.
- (alpha-D-Glucosyl)2-(alpha-D-mannosyl)8-beta-D-mannosyl-diacetylchitobiosyl-L-asparagine (protein) [endoplasmic reticulum] → (alpha-D-Glucosyl)2-(alpha-D-mannosyl)8-beta-D-mannosyl-diacetylchitobiosyl-L-asparagine (protein) [Golgi apparatus]. transport of (alpha-D-Glucosyl)2-(alpha-D... (Golgi apparatus to endoplasmic reticulum), no gene assigned.
- (alpha-D-Glucosyl)-(alpha-D-mannosyl)8-beta-D-mannosyl-diacetylchitobiosyl-L-asparagine (protein) [endoplasmic reticulum] → (alpha-D-Glucosyl)-(alpha-D-mannosyl)8-beta-D-mannosyl-diacetylchitobiosyl-L-asparagine (protein) [Golgi apparatus]. transport of (alpha-D-Glucosyl)-(alpha-D... (Golgi apparatus to endoplasmic reticulum), no gene assigned.
- glucosyl-(alpha-D-mannosyl)7-beta-D-mannosyl-diacetylchitobiosyl-L-asparagine, isoform B (protein) [endoplasmic reticulum] → glucosyl-(alpha-D-mannosyl)7-beta-D-mannosyl-diacetylchitobiosyl-L-asparagine, isoform B (protein) [Golgi apparatus]. transport of glucosyl-(alpha-D-mannosyl)7... (Golgi apparatus to endoplasmic reticulum), no gene assigned.
- glucosyl-(alpha-D-mannosyl)7-beta-D-mannosyl-diacetylchitobiosyl-L-asparagine, isoform C (protein) [endoplasmic reticulum] → glucosyl-(alpha-D-mannosyl)7-beta-D-mannosyl-diacetylchitobiosyl-L-asparagine, isoform C (protein) [Golgi apparatus]. transport of glucosyl-(alpha-D-mannosyl)7... (Golgi apparatus to endoplasmic reticulum), no gene assigned.
- (alpha-D-mannosyl)7-beta-D-mannosyl-diacetylchitobiosyl-L-asparagine, isoform B (protein) [endoplasmic reticulum] → (alpha-D-mannosyl)7-beta-D-mannosyl-diacetylchitobiosyl-L-asparagine, isoform B (protein) [Golgi apparatus]. transport of (alpha-D-mannosyl)7-beta-D... (Golgi apparatus to endoplasmic reticulum), no gene assigned.
- (alpha-D-mannosyl)8-beta-D-mannosyl-diacetylchitobiosyl-L-asparagine (protein) [endoplasmic reticulum] → (alpha-D-mannosyl)8-beta-D-mannosyl-diacetylchitobiosyl-L-asparagine (protein) [Golgi apparatus]. transport of (alpha-D-mannosyl)8-beta-D... (Golgi apparatus to endoplasmic reticulum), no gene assigned.
- G00022 [Golgi apparatus] → G00022 [extracellular]. transport of G00022 (extracellular to Golgi apparatus), no gene assigned.
- keratan sulfate I [Golgi apparatus] → keratan sulfate I [extracellular]. transport of keratan sulfate I (extracellular to Golgi apparatus), no gene assigned.
- keratan sulfate I [extracellular] → keratan sulfate I [lysosome]. transport of keratan sulfate I (extracellular to lysosome), no gene assigned.
- mannose [lysosome] → mannose [cytosol]. transport of mannose (cytosol to lysosome), no gene assigned.
- mannose [cytosol] ⇌ mannose [extracellular]. transport of mannose (cytosol to extracellular), encoded by SLC2A3 or SLC2A1 or SLC2A2. PMID 12750891.
- mannose [extracellular] + Na+ [extracellular] → mannose [cytosol] + Na+ [cytosol]. transport of mannose (cytosol to extracellular), encoded by SLC5A9.
- [protein]-L-serine [cytosol] ⇌ [protein]-L-serine [Golgi apparatus]. transport of [protein]-L-serine (cytosol to Golgi apparatus), no gene assigned.
- UDP-N-acetylglucosamine [cytosol] → UDP-N-acetylglucosamine [Golgi apparatus]. transport of UDP-N-acetylglucosamine (cytosol to Golgi apparatus), no gene assigned.
- sialyl-Tn antigen [Golgi apparatus] → sialyl-Tn antigen [cytosol]. transport of sialyl-Tn antigen (cytosol to Golgi apparatus), no gene assigned.
- sialyl-Tn antigen [cytosol] ⇌ sialyl-Tn antigen [extracellular]. transport of sialyl-Tn antigen (cytosol to extracellular), no gene assigned.
- keratan sulfate II (core 2-linked) [Golgi apparatus] → keratan sulfate II (core 2-linked) [extracellular]. transport of keratan sulfate II (extracellular to Golgi apparatus), no gene assigned.
- keratan sulfate II (core 2-linked) [extracellular] → keratan sulfate II (core 2-linked) [lysosome]. transport of keratan sulfate II (core 2-linked) (extracellular to lysosome), no gene assigned.
- UDP-N-acetyl-D-galactosamine [cytosol] ⇌ UDP-N-acetyl-D-galactosamine [lysosome]. transport of UDP-N-acetyl-D-galactosamine (cytosol to lysosome), no gene assigned.
- keratan sulfate II (core 4-linked) [Golgi apparatus] → keratan sulfate II (core 4-linked) [extracellular]. transport of keratan sulfate II (extracellular to Golgi apparatus), no gene assigned.
- keratan sulfate II (core 4-linked) [extracellular] → keratan sulfate II (core 4-linked) [lysosome]. transport of keratan sulfate II (core 4-linked) (extracellular to lysosome), no gene assigned.
- chondroitin sulfate A (GalNAc4S-GlcA) proteoglycan [Golgi apparatus] → chondroitin sulfate A (GalNAc4S-GlcA) proteoglycan [extracellular]. transport of chondroitin sulfate A... (extracellular to Golgi apparatus), no gene assigned.
- chondroitin sulfate A (GalNAc4S-GlcA) proteoglycan [extracellular] → chondroitin sulfate A (GalNAc4S-GlcA) proteoglycan [lysosome]. transport of chondroitin sulfate A... (extracellular to lysosome), no gene assigned.
- chondroitin sulfate B - dermatan sulfate (IdoA2S-GalNAc4S) proteoglycan [Golgi apparatus] → chondroitin sulfate B - dermatan sulfate (IdoA2S-GalNAc4S) proteoglycan [extracellular]. transport of chondroitin sulfate B -... (extracellular to Golgi apparatus), no gene assigned.
- chondroitin sulfate B - dermatan sulfate (IdoA2S-GalNAc4S) proteoglycan [extracellular] → chondroitin sulfate B - dermatan sulfate (IdoA2S-GalNAc4S) proteoglycan [lysosome]. transport of chondroitin sulfate B -... (extracellular to lysosome), no gene assigned.
- chondroitin sulfate C (GalNAc6S-GlcA) proteoglycan [Golgi apparatus] → chondroitin sulfate C (GalNAc6S-GlcA) proteoglycan [extracellular]. transport of chondroitin sulfate C... (extracellular to Golgi apparatus), no gene assigned.
- chondroitin sulfate C (GalNAc6S-GlcA) proteoglycan [extracellular] → chondroitin sulfate C (GalNAc6S-GlcA) proteoglycan [lysosome]. transport of chondroitin sulfate C... (extracellular to lysosome), no gene assigned.
- chondroitin sulfate D (GlcNAc6S-GlcA2S) proteoglycan [Golgi apparatus] → chondroitin sulfate D (GlcNAc6S-GlcA2S) proteoglycan [extracellular]. transport of chondroitin sulfate D... (extracellular to Golgi apparatus), no gene assigned.
- chondroitin sulfate D (GlcNAc6S-GlcA2S) proteoglycan [extracellular] → chondroitin sulfate D (GlcNAc6S-GlcA2S) proteoglycan [lysosome]. transport of chondroitin sulfate D... (extracellular to lysosome), no gene assigned.
- chondroitin sulfate E (GalNAc4,6diS-GlcA) proteoglycan [Golgi apparatus] → chondroitin sulfate E (GalNAc4,6diS-GlcA) proteoglycan [extracellular]. transport of chondroitin sulfate E... (extracellular to Golgi apparatus), no gene assigned.
- chondroitin sulfate E (GalNAc4,6diS-GlcA) proteoglycan [extracellular] → chondroitin sulfate E (GalNAc4,6diS-GlcA) proteoglycan [lysosome]. transport of chondroitin sulfate E... (extracellular to lysosome), no gene assigned.
- PA6 [Golgi apparatus] → PA6 [extracellular]. transport of PA6 (extracellular to Golgi apparatus), no gene assigned.
- PA6 [extracellular] → PA6 [lysosome]. transport of PA6 (extracellular to lysosome), no gene assigned.
- n2m2nmasn [Golgi apparatus] ⇌ n2m2nmasn [extracellular]. transport of n2m2nmasn (extracellular to Golgi apparatus), no gene assigned.
- n2m2nmasn [extracellular] → n2m2nmasn [lysosome]. transport of n2m2nmasn (extracellular to lysosome), no gene assigned.
- acylglycerone-phosphate [cytosol] ⇌ acylglycerone-phosphate [peroxisome]. transport of acylglycerone-phosphate (cytosol to peroxisome), no gene assigned.
- alkyl-glycerone-3-phosphate [cytosol] ⇌ alkyl-glycerone-3-phosphate [peroxisome]. transport of alkyl-glycerone-3-phosphate (cytosol to peroxisome), no gene assigned.
- 2-acetyl-1-alkyl-sn-glycero-3-phosphocholine [cytosol] ⇌ 2-acetyl-1-alkyl-sn-glycero-3-phosphocholine [extracellular]. transport of 2-acetyl-1-alkyl-sn-glycero-3... (cytosol to extracellular), no gene assigned.
- 1-organyl-2-lyso-sn-glycero-3-phosphocholine [cytosol] ⇌ 1-organyl-2-lyso-sn-glycero-3-phosphocholine [extracellular]. transport of 1-organyl-2-lyso-sn-glycero-3... (cytosol to extracellular), no gene assigned.
- 3 5-hydroxy-L-tryptophan [cytosol] + 2 ATP [cytosol] + 2 H2O [cytosol] → 3 5-hydroxy-L-tryptophan [extracellular] + 2 ADP [cytosol] + 2 H+ [cytosol] + 2 Pi [cytosol]. transport of 5-hydroxy-L-tryptophan (cytosol to extracellular), no gene assigned.
- 3 adrenaline [cytosol] + 2 ATP [cytosol] + 2 H2O [cytosol] → 2 ADP [cytosol] + 3 adrenaline [extracellular] + 2 H+ [cytosol] + 2 Pi [cytosol]. transport of adrenaline (cytosol to extracellular), encoded by SLC18A1 or SLC18A2.
- adrenaline [cytosol] ⇌ adrenaline [extracellular]. transport of adrenaline (cytosol to extracellular), encoded by SLC22A2 or SLC29A4 or SLC22A1.
- H+ [cytosol] → H+ [mitochondria]. transport of H+ (cytosol to mitochondria), encoded by SLC25A14 or UCP1 or SLC25A27 or UCP3 or UCP2.
- 5-pp-inspP5 [cytosol] ⇌ 5-pp-inspP5 [nucleus]. transport of 5-pp-inspP5 (cytosol to nucleus), no gene assigned.
- alpha-tocopherol [cytosol] + ATP [cytosol] + H2O [cytosol] → ADP [cytosol] + alpha-tocopherol [extracellular] + H+ [cytosol] + Pi [cytosol]. Efflux of Alpha-Tocopherol into the Lyphatics in Chylomicrons, encoded by ABCA1. PMID 15213020, 17320165.
- apoC-lys [cytosol] ⇌ apoC-lys [extracellular]. transport of apoC-lys (cytosol to extracellular), no gene assigned.
- biocytin [cytosol] ⇌ biocytin [nucleus]. transport of biocytin (cytosol to nucleus), no gene assigned.
- 1-methylnicotinamide [cytosol] + ATP [cytosol] + H2O [cytosol] → 1-methylnicotinamide [extracellular] + ADP [cytosol] + H+ [cytosol] + Pi [cytosol]. transport of 1-methylnicotinamide (cytosol to extracellular), no gene assigned.
- 1-methylnicotinamide [cytosol] ⇌ 1-methylnicotinamide [extracellular]. transport of 1-methylnicotinamide (cytosol to extracellular), encoded by SLC22A2 or SLC22A1.
- cys-gly [extracellular] + 2 H+ [extracellular] → cys-gly [cytosol] + 2 H+ [cytosol]. transport of cys-gly (cytosol to extracellular), encoded by SLC15A1 or SLC15A2.
- PNP [cytosol] ⇌ PNP [extracellular]. transport of PNP (cytosol to extracellular), no gene assigned.
- ATP [cytosol] + cAMP [cytosol] + H2O [cytosol] → ADP [cytosol] + cAMP [extracellular] + H+ [cytosol] + Pi [cytosol]. transport of cAMP (cytosol to extracellular), encoded by ABCC5 or ABCC11 or ABCC4.
- ATP [cytosol] + cGMP [cytosol] + H2O [cytosol] → ADP [cytosol] + cGMP [extracellular] + H+ [cytosol] + Pi [cytosol]. transport of cGMP (cytosol to extracellular), encoded by ABCC5 or ABCC11 or ABCC4.
- CMP [Golgi apparatus] + CMP-N-acetylneuraminate [cytosol] ⇌ CMP [cytosol] + CMP-N-acetylneuraminate [Golgi apparatus]. transport of CMP and CMP-N-acetylneuraminate (cytosol to Golgi apparatus), encoded by SLC35A1.
- H+ [cytosol] + K+ [Golgi apparatus] ⇌ H+ [Golgi apparatus] + K+ [cytosol]. transport of H+ and K+ (cytosol to Golgi apparatus), encoded by SLC9A7.
- H+ [cytosol] + Na+ [Golgi apparatus] ⇌ H+ [Golgi apparatus] + Na+ [cytosol]. transport of H+ and Na+ (cytosol to Golgi apparatus), encoded by SLC9A7 or SLC9A8.
- glyoxalate [cytosol] ⇌ glyoxalate [peroxisome]. transport of glyoxalate (cytosol to peroxisome), encoded by PXMP2. PMID 19352492. PXMP2 forms a non-selective pore in the peroxisomal membrane; Pxmp2-/- mice keep part of this permeability (PMID:19352492)
- glyoxalate [cytosol] ⇌ glyoxalate [mitochondria]. transport of glyoxalate (cytosol to mitochondria), no gene assigned.
- adenine [cytosol] ⇌ adenine [lysosome]. transport of adenine (cytosol to lysosome), encoded by SLC29A3.
- AMP [cytosol] ⇌ AMP [lysosome]. transport of AMP (cytosol to lysosome), no gene assigned.
- AMP [cytosol] ⇌ AMP [nucleus]. transport of AMP (cytosol to nucleus), no gene assigned.
- CMP [cytosol] ⇌ CMP [lysosome]. transport of CMP (cytosol to lysosome), no gene assigned.
- dTMP [cytosol] ⇌ dTMP [lysosome]. transport of dTMP (cytosol to lysosome), no gene assigned.
- CoA [cytosol] ⇌ CoA [lysosome]. transport of CoA (cytosol to lysosome), no gene assigned.
- dephospho-CoA [cytosol] ⇌ dephospho-CoA [lysosome]. transport of dephospho-CoA (cytosol to lysosome), no gene assigned.
- heme [cytosol] ⇌ heme [extracellular]. transport of heme (cytosol to extracellular), encoded by SLC46A1. PMID 17129779.
- PAPS [cytosol] ⇌ PAPS [Golgi apparatus]. transport of PAPS (cytosol to Golgi apparatus), encoded by SLC35B2.
- GDP [cytosol] + H+ [cytosol] ⇌ GDP [Golgi apparatus] + H+ [Golgi apparatus]. transport of GDP and H+ (cytosol to Golgi apparatus), encoded by KPNA6 or XPO7 or XPO6.
- D-3-amino-isobutanoate [cytosol] ⇌ D-3-amino-isobutanoate [mitochondria]. Transport of 3Aib_D into Mitochondria, no gene assigned. no transporter could be identified, so diffusion is assumed.
- H+ [inner mitochondria] + succinyl-CoA [cytosol] → H+ [mitochondria] + succinyl-CoA [mitochondria]. transport of succinyl-CoA (cytosol to mitochondria), encoded by DBI.
- H2O2 [cytosol] ⇌ H2O2 [lysosome]. transport of H2O2 (cytosol to lysosome), no gene assigned. PMID 8386686. No peroxiporin is known in the lysosomal membrane; H2O2 reaches the lysosomal lumen without a known protein, where it drives iron-dependent (Fenton) damage (PMID:8386686).
- H2O2 [cytosol] ⇌ H2O2 [nucleus]. transport of H2O2 (cytosol to nucleus), no gene assigned.
- Pi [cytosol] ⇌ Pi [nucleus]. transport of Pi (cytosol to nucleus), no gene assigned.
- SAM [cytosol] ⇌ SAM [nucleus]. transport of SAM (cytosol to nucleus), no gene assigned.
- SAM [cytosol] ⇌ SAM [endoplasmic reticulum]. transport of SAM (cytosol to endoplasmic reticulum), no gene assigned.
- SAH [cytosol] ⇌ SAH [nucleus]. transport of SAH (cytosol to nucleus), no gene assigned.
- SAH [cytosol] ⇌ SAH [endoplasmic reticulum]. transport of SAH (cytosol to endoplasmic reticulum), no gene assigned.
- SAH [cytosol] + SAM [mitochondria] ⇌ SAH [mitochondria] + SAM [cytosol]. transport of SAH and SAM (cytosol to mitochondria), encoded by SLC25A26. PMID 14674884.
- NAD+ [endoplasmic reticulum] → NAD+ [cytosol]. transport of NAD+ (cytosol to endoplasmic reticulum), no gene assigned.
- NAD+ [cytosol] ⇌ NAD+ [nucleus]. transport of NAD+ (cytosol to nucleus), no gene assigned.
- NAD+ [cytosol] → NAD+ [extracellular]. transport of NAD+ (cytosol to extracellular), no gene assigned.
- NADH [cytosol] → NADH [endoplasmic reticulum]. transport of NADH (cytosol to endoplasmic reticulum), no gene assigned.
- NADP+ [peroxisome] → NADP+ [cytosol]. transport of NADP+ (cytosol to peroxisome), no gene assigned.
- NADP+ [endoplasmic reticulum] → NADP+ [cytosol]. transport of NADP+ (cytosol to endoplasmic reticulum), no gene assigned.

Subsystem: Transport reactions